A KEGG organism pathway
Organism: Klebsiella pneumoniae subsp. pneumoniae MGH 78578 (serotype K52) (Prokaryotes > Bacteria > Enterobacteria > Klebsiella)
Projected from a reference pathway through KEGG orthologs, so not all of it need apply to this organism.

[Interactions and regulation (reference wiring, genes placed by orthology)]
  iscS activates sseA.
  iscS activates sirA.
  sirA activates yheN.
  yheN activates yheM and yccK.
  yccK activates trmU by binding.
  moaD binds moeB.
  moaD activates moaE.
  ynjE is linked to iscS (relation type not given).
  iscS activates moeB.
  yheL activates yheM.
  iscS activates thiI.
  thiI binds thiF.
  thiS activates thiF.

[Genes]
  iscS (KPN_02862): cysteine desulfurase [K04487; EC 2.8.1.7]
  sseA (KPN_02851): 3-mercaptopyruvate sulfurtransferase [K01011; EC 2.8.1.1, 2.8.1.2]
  sirA (KPN_03836): hypothetical protein [K04085; EC 2.8.1.-]
  yheL (KPN_03728): hypothetical protein [K07237]
  yheM (KPN_03729): hypothetical protein [K07236]
  yheN (KPN_03730): hypothetical protein [K07235; EC 2.8.1.-]
  yccK (KPN_01005): putative sulfite reductase, gamma subunit [K11179; EC 2.8.1.-]
  trmU (KPN_01141): tRNA (5-methylaminomethyl-2-thiouridylate)-methyltransferase [K00566; EC 2.8.1.13]
  moaE (KPN_00814): molybdopterin converting factor, subunit 2 [K03635; EC 2.8.1.12]
  moaA (KPN_00810): molybdenum cofactor biosynthesis protein A [K03639; EC 4.1.99.22]
  moaD (KPN_00813): molybdopterin biosynthesis protein [K03636]
  ynjE (KPN_01213): putative thiosulfate sulfur transferase [K21028; EC 2.8.1.11]
  moeB (KPN_00859): molybdopterin biosynthesis protein MoeB [K21029; EC 2.7.7.80]
  moaC (KPN_00812): molybdenum cofactor biosynthesis protein C [K03637; EC 4.6.1.17]
  mogA (KPN_00009): molybdenum cofactor biosynthesis protein [K03831; EC 2.7.7.75]
  moaB (KPN_00811): molybdopterin biosynthesis protein B [K03638; EC 2.7.7.75]
  thiI (KPN_00375): thiamine biosynthesis protein ThiI [K03151; EC 2.8.1.4]
  thiS (KPN_04373): sulfur carrier protein ThiS [K03154]
  thiF (KPN_04374): thiamine biosynthesis protein ThiF [K03148; EC 2.7.7.73]

The pathway described above: Sulfur relay system - Klebsiella pneumoniae subsp. pneumoniae MGH 78578 (serotype K52)
KEGG pathway kpn04122
Class: Genetic Information Processing > Folding, sorting and degradation
